One subsystem of Lahtvee2016 - Automatically generated model for S. cerevisiae - temp33_1 (BioModels MODEL1511100022), a genome-scale metabolic model of Saccharomyces cerevisiae: 8 reactions.

1. Alcohol dehydrogenase 1, EC 1.1.1.1
   NAD(+) + ethanol ⇌ NADH + acetaldehyde  (cytosol)

2. Pyruvate decarboxylase isozyme 1, EC 4.1.1.1
   pyruvate → acetaldehyde + CO2  (cytosol)

3. Alcohol dehydrogenase 3, mitochondrial, EC 1.1.1.1
   NAD(+) + ethanol ⇌ NADH + acetaldehyde  (mitochondria)

4. D-lactate dehydrogenase [cytochrome] 1, mitochondrial, EC 1.1.2.4
   (R)-lactate + 2 ferricytochrome c → pyruvate + 2 ferrocytochrome c  (mitochondria)

5. Dihydrolipoyl dehydrogenase, mitochondrial, EC 1.8.1.4
   NAD(+) + dihydrolipoamide → NADH + lipoamide  (mitochondria)

6. Homocitrate synthase, cytosolic isozyme, EC 2.3.3.14
   acetyl-CoA + 2-oxoglutarate + H2O → CoA + homocitrate  (mitochondria)

7. Acetyl-CoA hydrolase, EC 3.1.2.1
   acetyl-CoA + H2O → CoA + acetate  (cytosol)

8. Acetyl-coenzyme A synthetase 1, EC 6.2.1.1
   ATP + CoA + acetate → AMP + acetyl-CoA + diphosphate  (cytosol)

Subsystem: Pyruvate metabolism